Oxidative Phosphorylation in an organism or community that the file does not name
Subsystem of bin_101 (msysbio/microbetag), a genome-scale metabolic model of an organism or community that the file does not name. It holds 24 reactions and 13 genes.
The model file names no subsystems; reactions are grouped by the subsystem or pathway that their identifiers have in BiGG, VMH, KEGG or MetaCyc, so a group may be only a fragment of its pathway.

reaction | equation | compartment | EC | gene rule | PMID
ATPS4rpp: ATP synthase (four protons for one ATP) (periplasm) | ADP [cytosol] + 4 H+ [periplasm] + Phosphate [cytosol] <-> ATP [cytosol] + H2O [cytosol] + 3 H+ [cytosol] | several | 3.6.3.14 | c_000000019362_8 | -
CA2abc: Calcium transport via ABC system | ATP [cytosol] + Calcium [extracellular space] + H2O [cytosol] -> ADP [cytosol] + Calcium [cytosol] + H+ [cytosol] + Phosphate [cytosol] | several | 3.6.3.8 | c_000000031733_16 | -
G3PD5: Glycerol-3-phosphate dehydrogenase (ubiquinone-8) | Glycerol 3-phosphate + Ubiquinone-8 -> Dihydroxyacetone phosphate + Ubiquinol-8 | cytosol | - | c_000000002768_15 | -
GLCDpp: Glucose dehydrogenase (ubiquinone-8 as acceptor) (periplasm) | D-Glucose [periplasm] + H2O [periplasm] + Ubiquinone-8 [cytosol] -> D-Gluconate [periplasm] + H+ [periplasm] + Ubiquinol-8 [cytosol] | several | - | c_000000053015_9 | -
HYD1pp: Hydrogenase (ubiquinone-8: 2 protons) (periplasm) | Hydrogen [cytosol] + 2 H+ [cytosol] + Ubiquinone-8 [cytosol] -> 2 H+ [periplasm] + Ubiquinol-8 [cytosol] | several | - | c_000000001749_38 and c_000000001749_40 | -
NADH16pp: NADH dehydrogenase (ubiquinone-8 & 3 protons) (periplasm) | 4 H+ [cytosol] + Nicotinamide adenine dinucleotide - reduced [cytosol] + Ubiquinone-8 [cytosol] -> 3 H+ [periplasm] + Nicotinamide adenine dinucleotide [cytosol] + Ubiquinol-8 [cytosol] | several | 1.6.5.3 | c_000000001749_37 | -
NADH5: NADH dehydrogenase (ubiquinone-8 ) | H+ + Nicotinamide adenine dinucleotide - reduced + Ubiquinone-8 -> Nicotinamide adenine dinucleotide + Ubiquinol-8 | cytosol | - | c_000000001749_37 or c_000000003123_30 | -
SUCDi: Succinate dehydrogenase (irreversible) | Ubiquinone-8 + Succinate -> Fumarate + Ubiquinol-8 | cytosol | - | c_000000002415_32 | -
TETDHpp3: Tetrathionate Dehydrogenase ubiquinone 8  periplasm | Ubiquinol-8 [cytosol] + Tetrathionate [periplasm] -> 2 H+ [periplasm] + Ubiquinone-8 [cytosol] + 2 Thiosulfate [periplasm] | several | - | c_000000002768_16 | -
TSULDHpp1: Thiosulfate Dehydrogenase menaquinone 8  periplasm | 2 H+ [periplasm] + Menaquinol 8 [cytosol] + Thiosulfate [periplasm] -> Hydrogen sulfide [periplasm] + 2 H+ [cytosol] + Menaquinone 8 [cytosol] + Sulfite [periplasm] | several | - | c_000000034260_6 | -
G3PD6: Glycerol-3-phosphate dehydrogenase (menaquinone-8) | Glycerol 3-phosphate + Menaquinone 8 -> Dihydroxyacetone phosphate + Menaquinol 8 | cytosol | - | c_000000002768_15 | -
DMSOR1pp: Dimethyl sulfoxide reductase (Menaquinol 8) (periplasm) | Dimethyl sulfoxide [periplasm] + Menaquinol 8 [cytosol] -> Dimethyl sulfide [periplasm] + H2O [periplasm] + Menaquinone 8 [cytosol] | several | - | c_000000034260_6 | -
NADH10: NADH dehydrogenase (menaquinone-8 & 0 protons) | H+ + Menaquinone 8 + Nicotinamide adenine dinucleotide - reduced -> Menaquinol 8 + Nicotinamide adenine dinucleotide | cytosol | - | c_000000001749_37 or c_000000003123_30 | -
TETDHpp1: Tetrathionate Dehydrogenase menaquinone 8  periplasm | Menaquinol 8 [cytosol] + Tetrathionate [periplasm] -> 2 H+ [periplasm] + Menaquinone 8 [cytosol] + 2 Thiosulfate [periplasm] | several | - | c_000000002768_16 | -
NADPHQR3: NADPH Quinone Reductase (Menaquinone-8) | H+ + Menaquinone 8 + Nicotinamide adenine dinucleotide phosphate - reduced -> Menaquinol 8 + Nicotinamide adenine dinucleotide phosphate | cytosol | - | c_000000315891_2 | -
TSULDHpp2: Thiosulfate Dehydrogenase Demethylmenaquinol 8  periplasm | 2-Demethylmenaquinol 8 [cytosol] + 2 H+ [periplasm] + Thiosulfate [periplasm] -> 2-Demethylmenaquinone 8 [cytosol] + Hydrogen sulfide [periplasm] + 2 H+ [cytosol] + Sulfite [periplasm] | several | - | c_000000034260_6 | -
G3PD7: Glycerol-3-phosphate dehydrogenase (demethylmenaquinone-8) | 2-Demethylmenaquinone 8 + Glycerol 3-phosphate -> 2-Demethylmenaquinol 8 + Dihydroxyacetone phosphate | cytosol | 1.1.99.5 | c_000000002768_15 | -
DMSOR2pp: Dimethyl sulfoxide reductase (Demethylmenaquinol 8) (periplasm) | 2-Demethylmenaquinol 8 [cytosol] + Dimethyl sulfoxide [periplasm] -> 2-Demethylmenaquinone 8 [cytosol] + Dimethyl sulfide [periplasm] + H2O [periplasm] | several | - | c_000000034260_6 | -
NADH18pp: NADH dehydrogenase (demethylmenaquinone-8 & 3 protons) (periplasm) | 2-Demethylmenaquinone 8 [cytosol] + 4 H+ [cytosol] + Nicotinamide adenine dinucleotide - reduced [cytosol] -> 2-Demethylmenaquinol 8 [cytosol] + 3 H+ [periplasm] + Nicotinamide adenine dinucleotide [cytosol] | several | 1.6.5.3 | c_000000001749_37 | -
TETDHpp2: Tetrathionate Dehydrogenase Demethylmenaquinol 8 periplasm | 2-Demethylmenaquinol 8 [cytosol] + Tetrathionate [periplasm] -> 2-Demethylmenaquinone 8 [cytosol] + 2 H+ [periplasm] + 2 Thiosulfate [periplasm] | several | - | c_000000002768_16 | -
NADH9: NADH dehydrogenase (demethylmenaquinone-8 & 0 protons) | 2-Demethylmenaquinone 8 + H+ + Nicotinamide adenine dinucleotide - reduced -> 2-Demethylmenaquinol 8 + Nicotinamide adenine dinucleotide | cytosol | - | c_000000001749_37 or c_000000003123_30 | -
TSULDHpp3: Thiosulfate Dehydrogenase ubiquinone 8  periplasm | 2 H+ [periplasm] + Ubiquinol-8 [cytosol] + Thiosulfate [periplasm] -> Hydrogen sulfide [periplasm] + 2 H+ [cytosol] + Ubiquinone-8 [cytosol] + Sulfite [periplasm] | several | - | c_000000034260_6 | -
TRDR: Thioredoxin reductase (NADPH) | H+ + Nicotinamide adenine dinucleotide phosphate - reduced + Oxidized thioredoxin -> Nicotinamide adenine dinucleotide phosphate + Reduced thioredoxin | cytosol | 1.6.4.5, 1.8.1.9 | c_000000005852_44 | -
TTONR2pp: Trithionate Reductase | Ubiquinol-8 [cytosol] + Trithionate [extracellular space] -> 4 H+ [cytosol] + Ubiquinone-8 [cytosol] + Sulfite [extracellular space] + Thiosulfate [extracellular space] | several | - | c_000000002768_16 | -

Genes: c_000000019362_8, c_000000031733_16, c_000000034260_6, c_000000002768_15, c_000000053015_9, c_000000001749_38, c_000000001749_40, c_000000001749_37, c_000000003123_30, c_000000315891_2, c_000000002415_32, c_000000002768_16, c_000000005852_44